A KEGG organism pathway
Organism: Desulfuromonas sp. DDH964 (Prokaryotes > Bacteria > Thermodesulfobacteriota > Desulfuromonas)
Genes are placed on KEGG's reference pathway by orthology. The organism may not use every step.

[Reaction sequence 1]
(1) Pyruvate => (S)-2-Acetolactate. (S)-2-Acetolactate + CO2 <=> 2 Pyruvate (R00226, EC 2.2.1.6). Catalysed by acetolactate synthase I/II/III large subunit: DBW_0807, DBW_2197; acetolactate synthase I/III small subunit: DBW_0806, DBW_2196.
(2) (S)-2-Acetolactate <=> 3-Hydroxy-3-methyl-2-oxobutanoic acid (R05071, EC 1.1.1.86). Catalysed by ketol-acid reductoisomerase: DBW_2195.
(3) 3-Hydroxy-3-methyl-2-oxobutanoic acid => (R)-2,3-Dihydroxy-3-methylbutanoate. (R)-2,3-Dihydroxy-3-methylbutanoate + NADP+ <=> 3-Hydroxy-3-methyl-2-oxobutanoic acid + NADPH + H+ (R04440, EC 1.1.1.86). Catalysed by ketol-acid reductoisomerase: DBW_2195.
  Alternative to steps 2-3: (S)-2-Acetolactate => (R)-2,3-Dihydroxy-3-methylbutanoate. (R)-2,3-Dihydroxy-3-methylbutanoate + NADP+ <=> (S)-2-Acetolactate + NADPH + H+ (R04439, EC 1.1.1.86). Catalysed by ketol-acid reductoisomerase: DBW_2195.
(4) (R)-2,3-Dihydroxy-3-methylbutanoate => 3-Methyl-2-oxobutanoic acid. (R)-2,3-Dihydroxy-3-methylbutanoate <=> 3-Methyl-2-oxobutanoic acid + H2O (R04441, EC 4.2.1.9). Catalysed by dihydroxy-acid dehydratase: DBW_0805, DBW_2198.
(5) 3-Methyl-2-oxobutanoic acid <=> L-Valine. L-Valine + 2-Oxoglutarate <=> 3-Methyl-2-oxobutanoic acid + L-Glutamate (R01214, EC 2.6.1.42). Catalysed by branched-chain amino acid aminotransferase: DBW_0791.
(6) New starting compound: 2-Oxobutanoate => (S)-2-Aceto-2-hydroxybutanoate. Pyruvate + 2-Oxobutanoate <=> (S)-2-Aceto-2-hydroxybutanoate + CO2 (R08648, EC 2.2.1.6). Catalysed by acetolactate synthase I/II/III large subunit: DBW_0807, DBW_2197; acetolactate synthase I/III small subunit: DBW_0806, DBW_2196.
(7) (S)-2-Aceto-2-hydroxybutanoate <=> (R)-3-Hydroxy-3-methyl-2-oxopentanoate (R05069, EC 1.1.1.86). Catalysed by ketol-acid reductoisomerase: DBW_2195.
(8) (R)-3-Hydroxy-3-methyl-2-oxopentanoate => (R)-2,3-Dihydroxy-3-methylpentanoate. (R)-2,3-Dihydroxy-3-methylpentanoate + NADP+ <=> (R)-3-Hydroxy-3-methyl-2-oxopentanoate + NADPH + H+ (R05068, EC 1.1.1.86). Catalysed by ketol-acid reductoisomerase: DBW_2195.
(9) (R)-2,3-Dihydroxy-3-methylpentanoate => (S)-3-Methyl-2-oxopentanoic acid. (R)-2,3-Dihydroxy-3-methylpentanoate <=> (S)-3-Methyl-2-oxopentanoic acid + H2O (R05070, EC 4.2.1.9). Catalysed by dihydroxy-acid dehydratase: DBW_0805, DBW_2198.
(10) (S)-3-Methyl-2-oxopentanoic acid <=> L-Isoleucine. L-Isoleucine + 2-Oxoglutarate <=> (S)-3-Methyl-2-oxopentanoic acid + L-Glutamate (R02199, EC 2.6.1.42). Catalysed by branched-chain amino acid aminotransferase: DBW_0791.

[Reaction sequence 2]
(1) Oxaloacetate + Acetyl-CoA => Citrate. Citrate + CoA <=> Acetyl-CoA + H2O + Oxaloacetate (R00351, EC 2.3.3.1). Catalysed by citrate synthase: DBW_1307.
(2) Citrate => Isocitrate. Citrate <=> cis-Aconitate + H2O (R01325, EC 4.2.1.3). Catalysed by aconitate hydratase: DBW_3160, DBW_3162; aconitate hydratase 2 / 2-methylisocitrate dehydratase: DBW_1387. Then: Isocitrate <=> cis-Aconitate + H2O (R01900, EC 4.2.1.3). Catalysed by aconitate hydratase: DBW_3160, DBW_3162; aconitate hydratase 2 / 2-methylisocitrate dehydratase: DBW_1387. Alternatively: Citrate <=> Isocitrate (R01324, EC 4.2.1.3). Catalysed by aconitate hydratase: DBW_3160, DBW_3162; aconitate hydratase 2 / 2-methylisocitrate dehydratase: DBW_1387.
(3) Isocitrate => 2-Oxoglutarate. Isocitrate + NADP+ <=> Oxalosuccinate + NADPH + H+ (R01899, EC 1.1.1.42). Catalysed by isocitrate dehydrogenase: DBW_1362. Then: Oxalosuccinate <=> 2-Oxoglutarate + CO2 (R00268, EC 1.1.1.42). Catalysed by isocitrate dehydrogenase: DBW_1362. Alternatively: Isocitrate + NADP+ <=> 2-Oxoglutarate + CO2 + NADPH + H+ (R00267, EC 1.1.1.42). Catalysed by isocitrate dehydrogenase: DBW_1362.

[Reaction sequence 3]
(1) L-Glutamate => N-Acetyl-L-glutamate. Acetyl-CoA + L-Glutamate <=> CoA + N-Acetyl-L-glutamate (R00259, EC 2.3.1.1). Catalysed by amino-acid N-acetyltransferase: DBW_2652; glutamate N-acetyltransferase / amino-acid N-acetyltransferase: DBW_2649.
(2) N-Acetyl-L-glutamate => N-Acetyl-L-glutamate 5-phosphate. ATP + N-Acetyl-L-glutamate <=> ADP + N-Acetyl-L-glutamate 5-phosphate (R02649, EC 2.7.2.8). Catalysed by acetylglutamate kinase: DBW_0913.
(3) N-Acetyl-L-glutamate 5-phosphate => N-Acetyl-L-glutamate 5-semialdehyde. N-Acetyl-L-glutamate 5-semialdehyde + Orthophosphate + NADP+ <=> N-Acetyl-L-glutamate 5-phosphate + NADPH + H+ (R03443, EC 1.2.1.38). Catalysed by N-acetyl-gamma-glutamyl-phosphate reductase: DBW_2181.
(4) N-Acetyl-L-glutamate 5-semialdehyde => N-Acetylornithine. N-Acetylornithine + 2-Oxoglutarate <=> N-Acetyl-L-glutamate 5-semialdehyde + L-Glutamate (R02283, EC 2.6.1.11). Catalysed by acetylornithine/N-succinyldiaminopimelate aminotransferase: DBW_0912.
(5) N-Acetylornithine => L-Ornithine. N-Acetylornithine + H2O <=> Acetate + L-Ornithine (R00669, EC 3.5.1.16). Catalysed by acetylornithine deacetylase: argE (DBW_3548). Alternatively: N-Acetylornithine + L-Glutamate <=> L-Ornithine + N-Acetyl-L-glutamate (R02282, EC 2.3.1.35). Catalysed by glutamate N-acetyltransferase / amino-acid N-acetyltransferase: DBW_2649.

[Reaction sequence 4]
(1) 3-Methyl-2-oxobutanoic acid + Acetyl-CoA => alpha-Isopropylmalate. alpha-Isopropylmalate + CoA <=> Acetyl-CoA + 3-Methyl-2-oxobutanoic acid + H2O (R01213, EC 2.3.3.13). Catalysed by 2-isopropylmalate synthase: DBW_1238, DBW_2192.
(2) alpha-Isopropylmalate => (2R,3S)-3-Isopropylmalate. alpha-Isopropylmalate <=> 2-Isopropylmaleate + H2O (R03968, EC 4.2.1.33). Catalysed by 3-isopropylmalate/(R)-2-methylmalate dehydratase large subunit: DBW_0809, DBW_2191; 3-isopropylmalate/(R)-2-methylmalate dehydratase small subunit: DBW_0808, DBW_2190. Then: (2R,3S)-3-Isopropylmalate <=> 2-Isopropylmaleate + H2O (R04001, EC 4.2.1.33). Catalysed by 3-isopropylmalate/(R)-2-methylmalate dehydratase large subunit: DBW_0809, DBW_2191; 3-isopropylmalate/(R)-2-methylmalate dehydratase small subunit: DBW_0808, DBW_2190.
(3) (2R,3S)-3-Isopropylmalate => 4-Methyl-2-oxopentanoate. (2R,3S)-3-Isopropylmalate + NAD+ <=> (2S)-2-Isopropyl-3-oxosuccinate + NADH + H+ (R04426, EC 1.1.1.85). Catalysed by 3-isopropylmalate dehydrogenase: DBW_2187. Then: 4-Methyl-2-oxopentanoate + CO2 <=> (2S)-2-Isopropyl-3-oxosuccinate (R01652). Non-enzymatic.

[Reaction sequence 5]
(1) Pyruvate + Thiamin diphosphate => 2-(alpha-Hydroxyethyl)thiamine diphosphate. Pyruvate + Thiamin diphosphate <=> 2-(alpha-Hydroxyethyl)thiamine diphosphate + CO2 (R00014, EC 1.2.4.1, 2.2.1.6). Catalysed by pyruvate dehydrogenase E1 component subunit alpha: DBW_1270; pyruvate dehydrogenase E1 component subunit beta: DBW_1271; acetolactate synthase I/II/III large subunit: DBW_0807, DBW_2197; acetolactate synthase I/III small subunit: DBW_0806, DBW_2196.
(2) 2-(alpha-Hydroxyethyl)thiamine diphosphate + Enzyme N6-(lipoyl)lysine <=> [Dihydrolipoyllysine-residue acetyltransferase] S-acetyldihydrolipoyllysine + Thiamin diphosphate (R03270, EC 1.2.4.1). Catalysed by pyruvate dehydrogenase E1 component subunit alpha: DBW_1270; pyruvate dehydrogenase E1 component subunit beta: DBW_1271.
(3) [Dihydrolipoyllysine-residue acetyltransferase] S-acetyldihydrolipoyllysine => Acetyl-CoA + Enzyme N6-(dihydrolipoyl)lysine. Acetyl-CoA + Enzyme N6-(dihydrolipoyl)lysine <=> CoA + [Dihydrolipoyllysine-residue acetyltransferase] S-acetyldihydrolipoyllysine (R02569, EC 2.3.1.12). Catalysed by pyruvate dehydrogenase E2 component (dihydrolipoyllysine-residue acetyltransferase): DBW_1272.
  Alternative to steps 1-3: Pyruvate => Acetyl-CoA. Pyruvate + CoA + NAD+ <=> Acetyl-CoA + CO2 + NADH + H+ (R00209, EC 1.2.1.104). Catalysed by pyruvate dehydrogenase E1 component subunit alpha: DBW_1270; pyruvate dehydrogenase E1 component subunit beta: DBW_1271; dihydrolipoyl dehydrogenase: DBW_1236; pyruvate dehydrogenase E2 component (dihydrolipoyllysine-residue acetyltransferase): DBW_1272. Alternatively: 2 Reduced ferredoxin + Acetyl-CoA + CO2 + 2 H+ <=> 2 Oxidized ferredoxin + Pyruvate + CoA (R01196, EC 1.2.7.1, 1.2.7.11). Catalysed by pyruvate ferredoxin oxidoreductase alpha subunit: DBW_1701; pyruvate ferredoxin oxidoreductase beta subunit: DBW_1702; pyruvate ferredoxin oxidoreductase delta subunit: porD (DBW_1700); pyruvate ferredoxin oxidoreductase gamma subunit: porC (DBW_1699); 2-oxoglutarate/2-oxoacid ferredoxin oxidoreductase subunit alpha: DBW_1359; 2-oxoglutarate/2-oxoacid ferredoxin oxidoreductase subunit beta: DBW_1358; pyruvate-ferredoxin/flavodoxin oxidoreductase: DBW_0544. Alternatively: Pyruvate + CoA + Oxidized flavodoxin <=> Acetyl-CoA + CO2 + Reduced flavodoxin (R10866, EC 1.2.8.1). Catalysed by pyruvate-ferredoxin/flavodoxin oxidoreductase: DBW_0544.
(4) Enzyme N6-(dihydrolipoyl)lysine => Enzyme N6-(lipoyl)lysine. Enzyme N6-(dihydrolipoyl)lysine + NAD+ <=> Enzyme N6-(lipoyl)lysine + NADH + H+ (R07618, EC 1.8.1.4). Catalysed by dihydrolipoyl dehydrogenase: DBW_1236.

[Reaction sequence 6 (genes listed for only part of it)]
(1) Pyruvate => (R)-2-Methylmalate. Reaction R07399. No gene is listed for this step.
(2) (R)-2-Methylmalate => 2-Methylmaleate. (R)-2-Methylmalate <=> 2-Methylmaleate + H2O (R03896, EC 4.2.1.35). Catalysed by 3-isopropylmalate/(R)-2-methylmalate dehydratase large subunit: DBW_0809, DBW_2191; 3-isopropylmalate/(R)-2-methylmalate dehydratase small subunit: DBW_0808, DBW_2190.
(3) 2-Methylmaleate => D-erythro-3-Methylmalate. 2-Methylmaleate + H2O <=> D-erythro-3-Methylmalate (R03898, EC 4.2.1.35). Catalysed by 3-isopropylmalate/(R)-2-methylmalate dehydratase large subunit: DBW_0809, DBW_2191; 3-isopropylmalate/(R)-2-methylmalate dehydratase small subunit: DBW_0808, DBW_2190.
(4) D-erythro-3-Methylmalate => 2-Oxobutanoate. 2-Oxobutanoate + CO2 + NADH + H+ <=> D-erythro-3-Methylmalate + NAD+ (R00994, EC 1.1.1.85). Catalysed by 3-isopropylmalate dehydrogenase: DBW_2187.

[Further reactions]
  L-Aspartate => 4-Phospho-L-aspartate. ATP + L-Aspartate <=> ADP + 4-Phospho-L-aspartate (R00480, EC 2.7.2.4). Catalysed by aspartate kinase: DBW_1237.
  4-Phospho-L-aspartate => L-Aspartate 4-semialdehyde. L-Aspartate 4-semialdehyde + Orthophosphate + NADP+ <=> 4-Phospho-L-aspartate + NADPH + H+ (R02291, EC 1.2.1.11). Catalysed by aspartate-semialdehyde dehydrogenase: DBW_2186.
  2-Oxoglutarate <=> L-Glutamate. L-Alanine + 2-Oxoglutarate <=> Pyruvate + L-Glutamate (R00258, EC 2.6.1.2). Catalysed by alanine-synthesizing transaminase: DBW_3597.
  Links 2-Oxoglutarate + L-Phenylalanine and L-Glutamate + Phenylpyruvate. L-Phenylalanine + 2-Oxoglutarate <=> Phenylpyruvate + L-Glutamate (R00694, EC 2.6.1.1). Catalysed by aspartate aminotransferase: DBW_2167.
  Links 2-Oxoglutarate + L-Tyrosine and L-Glutamate + 3-(4-Hydroxyphenyl)pyruvate. L-Tyrosine + 2-Oxoglutarate <=> 3-(4-Hydroxyphenyl)pyruvate + L-Glutamate (R00734, EC 2.6.1.1). Catalysed by aspartate aminotransferase: DBW_2167.
  2-Oxoglutarate => Succinyl-CoA. 2 Reduced ferredoxin + Succinyl-CoA + CO2 + 2 H+ <=> 2 Oxidized ferredoxin + 2-Oxoglutarate + CoA (R01197, EC 1.2.7.11, 1.2.7.3). Catalysed by 2-oxoglutarate/2-oxoacid ferredoxin oxidoreductase subunit alpha: DBW_1359; 2-oxoglutarate/2-oxoacid ferredoxin oxidoreductase subunit beta: DBW_1358; 2-oxoglutarate ferredoxin oxidoreductase subunit delta: DBW_1360; 2-oxoglutarate ferredoxin oxidoreductase subunit gamma: DBW_1357.
  2-Oxoglutarate => Succinyl-CoA. 2-Oxoglutarate + CoA + NAD+ <=> Succinyl-CoA + CO2 + NADH + H+ (R08549, EC 1.2.1.105). Catalysed by 2-oxoglutarate dehydrogenase E1 component: DBW_3247; dihydrolipoyl dehydrogenase: DBW_1236; 2-oxoglutarate dehydrogenase E2 component (dihydrolipoamide succinyltransferase): DBW_3248.
  2-Oxoadipate => Glutaryl-CoA. 2-Oxoadipate + CoA + NAD+ <=> Glutaryl-CoA + CO2 + NADH + H+ (R01933, EC 1.2.1.-). Catalysed by dihydrolipoyl dehydrogenase: DBW_1236; 2-oxoglutarate dehydrogenase E2 component (dihydrolipoamide succinyltransferase): DBW_3248.
  3-Methyl-2-oxobutanoic acid => 2-Methylpropanoyl-CoA. 3-Methyl-2-oxobutanoic acid + CoA + NAD+ <=> 2-Methylpropanoyl-CoA + CO2 + NADH + H+ (R01210, EC 1.2.1.25). Catalysed by dihydrolipoyl dehydrogenase: DBW_1236.
  2-Oxobutanoate => Propanoyl-CoA. 2 Oxidized ferredoxin + 2-Oxobutanoate + CoA <=> 2 Reduced ferredoxin + Propanoyl-CoA + CO2 + 2 H+ (R01199, EC 1.2.7.1). Catalysed by pyruvate ferredoxin oxidoreductase alpha subunit: DBW_1701; pyruvate ferredoxin oxidoreductase beta subunit: DBW_1702; pyruvate ferredoxin oxidoreductase delta subunit: porD; pyruvate ferredoxin oxidoreductase gamma subunit: porC.
  2-Oxobutanoate <=> (S)-2-Aminobutanoate. (S)-2-Aminobutanoate + 2-Oxoglutarate <=> 2-Oxobutanoate + L-Glutamate (R10991, EC 2.6.1.42). Catalysed by branched-chain amino acid aminotransferase: DBW_0791.
  (S)-3-Methyl-2-oxopentanoic acid => (S)-2-Methylbutanoyl-CoA. (S)-3-Methyl-2-oxopentanoic acid + CoA + NAD+ <=> (S)-2-Methylbutanoyl-CoA + CO2 + NADH + H+ (R03171, EC 1.2.1.25). Catalysed by dihydrolipoyl dehydrogenase: DBW_1236.
  Oxaloacetate <=> L-Aspartate. L-Aspartate + 2-Oxoglutarate <=> Oxaloacetate + L-Glutamate (R00355, EC 2.6.1.1). Catalysed by aspartate aminotransferase: DBW_2167.
  alpha-Isopropylmalate => (2R,3S)-3-Isopropylmalate. (2R,3S)-3-Isopropylmalate <=> alpha-Isopropylmalate (R10170, EC 4.2.1.33). Catalysed by 3-isopropylmalate/(R)-2-methylmalate dehydratase large subunit: DBW_0809, DBW_2191; 3-isopropylmalate/(R)-2-methylmalate dehydratase small subunit: DBW_0808, DBW_2190.
  (2R,3S)-3-Isopropylmalate => 4-Methyl-2-oxopentanoate. (2R,3S)-3-Isopropylmalate + NAD+ <=> 4-Methyl-2-oxopentanoate + CO2 + NADH + H+ (R10052, EC 1.1.1.85). Catalysed by 3-isopropylmalate dehydrogenase: DBW_2187.
  4-Methyl-2-oxopentanoate <=> L-Leucine. L-Leucine + 2-Oxoglutarate <=> 4-Methyl-2-oxopentanoate + L-Glutamate (R01090, EC 2.6.1.42). Catalysed by branched-chain amino acid aminotransferase: DBW_0791.
  4-Methyl-2-oxopentanoate => 3-Methylbutanoyl-CoA. 4-Methyl-2-oxopentanoate + CoA + NAD+ <=> 3-Methylbutanoyl-CoA + CO2 + NADH + H+ (R01651, EC 1.2.1.25). Catalysed by dihydrolipoyl dehydrogenase: DBW_1236.
  2-(2'-Methylthio)ethylmalic acid <=> 3-(2'-Methylthio)ethylmalic acid (R08620, EC 4.2.1.170). Catalysed by 3-isopropylmalate/(R)-2-methylmalate dehydratase large subunit: DBW_0809, DBW_2191.
  Links 2-Oxo-5-methylthiopentanoic acid and Homomethionine. 2-Oxo-5-methylthiopentanoic acid + L-Amino acid <=> Homomethionine + 2-Oxo acid (R08622, EC 2.6.1.-). Catalysed by branched-chain amino acid aminotransferase: DBW_0791.
  2-(3'-Methylthio)propylmalic acid <=> 3-(3'-Methylthio)propylmalic acid (R08624, EC 4.2.1.170). Catalysed by 3-isopropylmalate/(R)-2-methylmalate dehydratase large subunit: DBW_0809, DBW_2191.
  Links 2-Oxo-6-methylthiohexanoic acid and Dihomomethionine. 2-Oxo-6-methylthiohexanoic acid + L-Amino acid <=> Dihomomethionine + 2-Oxo acid (R08626, EC 2.6.1.-). Catalysed by branched-chain amino acid aminotransferase: DBW_0791.
  2-(4'-Methylthio)butylmalic acid <=> 3-(4'-Methylthio)butylmalic acid (R08628, EC 4.2.1.170). Catalysed by 3-isopropylmalate/(R)-2-methylmalate dehydratase large subunit: DBW_0809, DBW_2191.
  2-(5'-Methylthio)pentylmalic acid <=> 3-(5'-Methylthio)pentylmalic acid (R08634, EC 4.2.1.170). Catalysed by 3-isopropylmalate/(R)-2-methylmalate dehydratase large subunit: DBW_0809, DBW_2191.
  2-(6'-Methylthio)hexylmalic acid <=> 3-(6'-Methylthio)hexylmalic acid (R08641, EC 4.2.1.170). Catalysed by 3-isopropylmalate/(R)-2-methylmalate dehydratase large subunit: DBW_0809, DBW_2191.
  2-(7'-Methylthio)heptylmalic acid <=> 3-(7'-Methylthio)heptylmalic acid (R08645, EC 4.2.1.170). Catalysed by 3-isopropylmalate/(R)-2-methylmalate dehydratase large subunit: DBW_0809, DBW_2191.

The pathway described above: 2-Oxocarboxylic acid metabolism - Desulfuromonas sp. DDH964
KEGG pathway deu01210
Class: Pathway map

[Modules complete in this genome]
  Valine/isoleucine biosynthesis, pyruvate => valine / 2-oxobutanoate => isoleucine (M00019)
  Ornithine biosynthesis, glutamate => ornithine (M00028)
  Citrate cycle, first carbon oxidation, oxaloacetate => 2-oxoglutarate (M00010)
  Citrate cycle, second carbon oxidation, 2-oxoglutarate => oxaloacetate (M00011)
  Leucine biosynthesis, 2-oxoisovalerate => 2-oxoisocaproate (M00432)
  Pyruvate oxidation, pyruvate => acetyl-CoA (M00307)
